Pathway: Two-component system - Diaphorobacter sp. JS3051
KEGG pathway dis02020
Organism: Diaphorobacter sp. JS3051 (Prokaryotes > Bacteria > Betaproteobacteria > Diaphorobacter)
The steps and any description are KEGG's general ones. This genome's genes are matched to them by orthology.
Only part of this genome's gene assignments is listed here.
Class: Environmental Information Processing > Signal transduction

Two-component signal transduction systems enable bacteria to sense, respond, and adapt to changes in their environment or in their intracellular state. Each two-component system consists of a sensor protein-histidine kinase (HK) and a response regulator (RR). In the prototypical two-component pathway, the sensor HK phosphorylates its own conserved His residue in response to a signal(s) in the environment. Subsequently, the phosphoryl group of HK is transferred onto a specific Asp residue on the RR. The activated RR can then effect changes in cellular physiology, often by regulating gene expression. Two-component pathways thus often enable cells to sense and respond to stimuli by inducing changes in transcription.

[Interactions and regulation (reference wiring, genes placed by orthology)]
* Orthophosphate is linked to phoR (relation type not given).
* phoR activates phoB by phosphorylation.
* ntrC induces expression of glnA.
* The complex of I3K84_15265 [cheA] + I3K84_00960 [mcp] group (I3K84_00960 [mcp], I3K84_03595 [mcp], I3K84_13015 [mcp], I3K84_13370 [mcp]) + I3K84_15270 [cheW] activates I3K84_15285 [cheB] by phosphorylation.
* I3K84_15285 [cheB] inhibits I3K84_00960 [mcp] group by demethylation.
* I3K84_15275 [cheR] activates I3K84_00960 [mcp] group by methylation.

[Genes]
* narH (I3K84_10840): nitrate reductase / nitrite oxidoreductase, beta subunit [K00371; EC 1.7.5.1, 1.7.99.-]
* narI (I3K84_10830): nitrate reductase gamma subunit [K00374; EC 1.7.5.1, 1.7.99.-]
* ccoN (I3K84_17925): cytochrome c oxidase cbb3-type subunit I [K00404; EC 7.1.1.9]
* ccoO (I3K84_17930): cytochrome c oxidase cbb3-type subunit II [K00405]
* ccoP (I3K84_17940): cytochrome c oxidase cbb3-type subunit III [K00406]
* petA (I3K84_09140): ubiquinol-cytochrome c reductase iron-sulfur subunit [K00411; EC 7.1.1.8]
* petA (I3K84_12285): ubiquinol-cytochrome c reductase iron-sulfur subunit [K00411; EC 7.1.1.8]
* I3K84_15275: methyltransferase domain-containing protein [K00575; EC 2.1.1.80]
* I3K84_15340: acetyl-CoA C-acyltransferase [K00626; EC 2.3.1.9]
* glnA (I3K84_18490): glutamine synthetase [K01915; EC 6.3.1.2]
* pstS (I3K84_05445): phosphate transport system substrate-binding protein [K02040]
* pstS (I3K84_07880): phosphate transport system substrate-binding protein [K02040]
* dnaA (I3K84_13205): chromosomal replication initiator protein [K02313]
* flgM (I3K84_15075): negative regulator of flagellin synthesis FlgM [K02398]
* flhC (I3K84_00580): flagellar transcriptional activator FlhC [K02402]
* flhD (I3K84_00585): flagellar transcriptional activator FlhD [K02403]
* I3K84_15130: flagellin FliC [K02406]
* motA (I3K84_15125): chemotaxis protein MotA [K02556]
* I3K84_00960: MCP four helix bundle domain-containing protein [K03406]
* I3K84_03595: cache domain-containing protein [K03406]
* I3K84_13015: HAMP domain-containing protein [K03406]
* I3K84_13370: Cache 3/Cache 2 fusion domain-containing protein [K03406]
* I3K84_15265: chemotaxis protein CheW [K03407; EC 2.7.13.3]
* I3K84_15270: chemotaxis protein CheW [K03408]
* I3K84_15285: chemotaxis response regulator protein-glutamate methylesterase [K03412; EC 3.1.1.61, 3.5.1.44]
* uraH (I3K84_18135): 5-hydroxyisourate hydrolase [K07127; EC 3.5.2.17]
* msrP (I3K84_09440): methionine sulfoxide reductase catalytic subunit [K07147; EC 1.8.-.-]
* phoR (I3K84_05415): two-component system, OmpR family, phosphate regulon sensor histidine kinase PhoR [K07636; EC 2.7.13.3]
* phoB (I3K84_05420): two-component system, OmpR family, phosphate regulon response regulator PhoB [K07657]
* ompR (I3K84_19885): two-component system, OmpR family, phosphate regulon response regulator OmpR [K07659]
* ntrC (I3K84_18505): two-component system, NtrC family, nitrogen regulation response regulator GlnG [K07712]
* I3K84_07485: tripartite tricarboxylate transporter TctB family protein [K07794]
* ttrA (I3K84_05770): tetrathionate reductase subunit A [K08357]
* nrfD (I3K84_05765): tetrathionate reductase subunit C [K08359]
* I3K84_06015: TRAP transporter small permease [K11689]
* I3K84_17720: TRAP transporter small permease subunit [K11689]
* I3K84_06020: TRAP transporter large permease subunit [K11690]
